AGORA2 Salmonella enterica subsp enterica serovar Agona str 50 E 08: Pentose and glucuronate interconversions
Organism: Salmonella enterica subsp enterica serovar Agona str 50 E 08
28 reactions and 51 genes.

1. arabinose-5-phosphate isomerase (A5PISO), EC 5.3.1.13
   D-ribulose 5-phosphate(2-) <-> D-Arabinose 5-phosphate  (cytosol)
   Genes: SA50_RS09180 or (SA50_RS24620 or SA50_RS29835)

2. altronate hydrolase (ALTRH), EC 4.2.1.7
   D-Altronate -> 2-Dehydro-3-deoxy-D-gluconate + H2O  (cytosol)
   Genes: SA50_RS20360

3. 2-dehydro-3-deoxygluconokinase (DDGLK), EC 2.7.1.178, 2.7.1.45
   2-Dehydro-3-deoxy-D-gluconate + ATP -> 2-Dehydro-3-deoxy-D-gluconate 6-phosphate + ADP + H+  (cytosol)
   Genes: SA50_RS07890

4. 2-deoxy-D-gluconate 3-dehydrogenase (DGC3D2)
   2-Dehydro-3-deoxy-D-gluconate + NAD+ <-> 2,5-Diketo-3-deoxy-D-gluconate + H+ + NADH  (cytosol)
   Genes: SA50_RS24615 or WP_000602491.1

5. L-arabinose isomerase (ARAI), EC 5.3.1.4
   L-arabinose <-> L-Ribulose  (cytosol)
   Genes: WP_001170625.1 or SA50_RS12750 or SA50_RS19845 or SA50_RS18850 or SA50_RS18750

6. 2-deoxy-D-gluconate 3-dehydrogenase (DOGDH)
   2-Deoxy-D-gluconate + NAD+ <-> 3-Dehydro-2-deoxy-D-gluconate + H+ + NADH  (cytosol)
   Genes: SA50_RS24615 or WP_000602491.1

7. D ribose aldose ketose isomerase (DRIBI)
   D-ribose <-> D-ribulose  (cytosol)
   Genes: SA50_RS14605

8. L-Galactono-1,4-lactone:oxygen 3-oxidoreductase (GLACOR)
   L-Galactono-1,4-lactone + O2 <-> L-ascorbate + Hydrogen peroxide + H+  (cytosol)
   Genes: WP_000853982.1

9. D-Gluconate:NAD+ 5-oxidoreductase (GLCNOR)
   D-gluconate + NAD+ <-> 5-Dehydro-D-gluconate + H+ + NADH  (cytosol)
   Genes: WP_000998688.1 or WP_000125688.1

10. D-Galactono-1,4-lactone hydroxyacylhydrolase (GLHAH)
   gamma-D-Galactonolactone + H2O <-> D-Galactonate + H+  (cytosol)
   Genes: WP_006550950.1 or WP_000560527.1

11. ATP:D-galacturonate 1-phosphotransferase (GLRNTPT)
   ATP + D-Galacturonate <-> ADP + D-Galacturonate 1-phosphate  (cytosol)
   Genes: WP_000132082.1

12. glucuronate isomerase (D-glucuronate) (GUI1), EC 5.3.1.12
   D-glucuronate <-> D-Fructuronate  (cytosol)
   Genes: SA50_RS24105 or WP_000190182.1

13. Mannonate oxidoreductase (MANAO), EC 1.1.1.57
   D-Mannonate + NAD+ <-> D-Fructuronate + H+ + NADH  (cytosol)
   Genes: (SA50_RS24100 or SA50_RS24930 or SA50_RS11120 or WP_001181241.1) or (WP_000437132.1 or WP_000379532.1)

14. glucuronate isomerase (D-galacturonate) (GUI2), EC 5.3.1.12
   D-Galacturonate <-> D-Tagaturonate  (cytosol)
   Genes: SA50_RS24105 or WP_000190182.1

15. 3-keto-L-gulonate 6-phosphate decarboxylase (KG6PDC), EC 4.1.1.85
   3-keto-L-gulonate-6-phosphate + H+ -> CO2 + L-Xylulose 5-phosphate  (cytosol)
   Genes: SA50_RS15250

16. L-ribulose-5-phosphate 3-epimerase (RB5PE), EC 5.1.3.22, 5.-.-.-
   L-Ribulose 5-phosphate <-> L-Xylulose 5-phosphate  (cytosol)
   Genes: 1265662.3.1830_37.peg or 1265662.3.4501_38.peg

17. lacaldehyde reductase (R-propane-1,2-diol forming) (LCARR), EC 1.1.1.77
   H+ + (R)-lactaldehyde + NADH <-> (R)-propane-1,2-diol + NAD+  (cytosol)
   Genes: WP_000009261.1 or SA50_RS24405 or WP_000013562.1

18. Lacaldehyde reductase (R-propane-1,2-diol forming), NADPH (LCARRy), EC 1.1.1.21
   H+ + (R)-lactaldehyde + NADPH <-> (R)-propane-1,2-diol + NADP+  (cytosol)
   Genes: SA50_RS19010

19. D-mannonate hydrolyase (MNNH), EC 4.2.1.8
   D-Mannonate -> 2-Dehydro-3-deoxy-D-gluconate + H2O  (cytosol)
   Genes: SA50_RS24095 or WP_000815487.1

20. ATP:D-ribulose-5-phosphate 1-phosphotransferase (PRKIN), EC 2.7.1.19
   ATP + D-ribulose 5-phosphate(2-) <-> ADP + H+ + D-Ribulose 1,5-bisphosphate  (cytosol)
   Genes: WP_001274690.1 or SA50_RS26520

21. L-ribulose-phosphate 4-epimerase (RBP4E), EC 5.1.3.4
   L-Ribulose 5-phosphate <-> D-xylulose 5-phosphate(2-)  (cytosol)
   Genes: WP_000893168.1 or WP_000888680.1 or SA50_RS18005

22. Rhamnulokinase (RMK2), EC 2.7.1.5
   ATP + L-xylulose <-> ADP + H+ + L-Xylulose 1-phosphate  (cytosol)
   Genes: WP_000143953.1 or SA50_RS19965

23. UDP galactose:undecaprenyl-phosphate galactose phosphotransferase (UCPGPT)
   Undecaprenyl phosphate + UDP-D-galactose(2-) <-> alpha-D-Galactosyl-diphosphoundecaprenol + UMP  (cytosol)
   Genes: SA50_RS18860

24. UDP-glucose 4,6-hydro-lyase (UDP-4-dehydro-6-deoxy-D-glucose-forming) (UDPG46HL)
   UDPglucose <-> H2O + UDP-4-dehydro-6-deoxy-D-glucose  (cytosol)
   Genes: SA50_RS24095 or WP_000815487.1

25. UDPglucoseNAD+ oxidoreductase (UDPGDr), EC 1.1.1.22
   H2O + 2 NAD+ + UDPglucose <-> 3 H+ + 2 NADH + UDP-D-glucuronate  (cytosol)
   Genes: SA50_RS18870 or WP_000704825.1

26. xylose isomerase (XYLI1), EC 5.3.1.5
   aldehydo-D-xylose <-> D-xylulose  (cytosol)
   Genes: (WP_001149561.1 or SA50_RS09790) or (SA50_RS16480 or WP_000790027.1)

27. 3-Dehydro-L-gulonate:NAD+ 2-oxidoreductase (3DGUR), EC 1.1.1.130
   3-dehydro-L-gulonate + NADP+ <-> (4R,5S)-4,5,6-trihydroxy-2,3-dioxohexanoate + H+ + NADPH  (cytosol)
   Genes: SA50_RS09755 or SA50_RS09755

28. 2,3 dioxo-L-gulonate reductase (DOGULNR), EC 1.1.1.-
   (4R,5S)-4,5,6-trihydroxy-2,3-dioxohexanoate + H+ + NADH -> 3-dehydro-L-gulonate + NAD+  (cytosol)
   Genes: SA50_RS09755 or SA50_RS09755